One subsystem of 1432052.0 (lanl/friendlyNets), a genome-scale metabolic model of Eisenbergiella tayi: 6 reactions and 2 genes.
The model file names no subsystems; reactions are grouped by the subsystem or pathway that their identifiers have in BiGG, VMH, KEGG or MetaCyc, so a group may be only a fragment of its pathway.

1. Hexanoyl-CoA:acetyl-CoA C-acyltransferase, EC 2.3.1.16
   Hexanoyl-CoA + Acetyl-CoA ⇌ 3-Oxooctanoyl-CoA + CoA  (cytosol)
   Genes: BLA28_RS22640 or WP_069155036.1

2. Octanoyl-CoA:acetyl-CoA C-acyltransferase, EC 2.3.1.16
   Octanoyl-CoA + Acetyl-CoA ⇌ 3-Oxodecanoyl-CoA + CoA  (cytosol)
   Genes: BLA28_RS22640 or WP_069155036.1 or BLA28_RS22640 or WP_069155036.1

3. myristoyl-CoA:acetylCoA C-myristoyltransferase, EC 2.3.1.155, 2.3.1.16
   Myristoyl-CoA + Acetyl-CoA ⇌ 3-Oxopalmitoyl-CoA + CoA  (cytosol)
   Genes: BLA28_RS22640 or WP_069155036.1

4. Decanoyl-CoA:acetyl-CoA C-acyltransferase, EC 2.3.1.16
   Decanoyl-CoA + Acetyl-CoA ⇌ 3-Oxododecanoyl-CoA + CoA  (cytosol)
   Genes: BLA28_RS22640 or WP_069155036.1 or BLA28_RS22640 or WP_069155036.1

5. butanoyl-CoA:acetyl-CoA C-butanoyltransferase, EC 2.3.1.16, 2.3.1.9
   Butyryl-CoA + Acetyl-CoA ⇌ 3-Oxohexanoyl-CoA + CoA  (cytosol)
   Genes: BLA28_RS22640 or WP_069155036.1 or BLA28_RS22640 or WP_069155036.1

6. Lauroyl-CoA:acetyl-CoA C-acyltransferase, EC 2.3.1.16
   Lauroyl-CoA + Acetyl-CoA ⇌ 3-Oxotetradecanoyl-CoA + CoA  (cytosol)
   Genes: BLA28_RS22640 or WP_069155036.1 or BLA28_RS22640 or WP_069155036.1

Subsystem: Fatty acid elongation